Pentose phosphate pathway in Helicobacter pylori 26695
Subsystem of iIT341 (opencobra/m_model_collection), a genome-scale metabolic model of Helicobacter pylori 26695. It holds 11 reactions and 8 genes.
The model file names no subsystems; reactions are grouped by the subsystem or pathway that their identifiers have in BiGG, VMH, KEGG or MetaCyc, so a group may be only a fragment of its pathway.

reaction | equation | compartment | EC | gene rule | PMID
glucose-6-phosphate dehydrogenase | D-Glucose 6-phosphate + NAD+ => H+ + 6-phospho-D-glucono-1,5-lactone + NADH | cytosol | 1.1.1.363, 1.1.1.388 | - | -
6-phosphogluconolactonase | H2O + 6-phospho-D-glucono-1,5-lactone => H+ + 6-Phospho-D-gluconate | cytosol | 3.1.1.31 | HP1102 | -
6-phosphogluconate dehydratase | 6-Phospho-D-gluconate => H2O + 2-Dehydro-3-deoxy-D-gluconate 6-phosphate | cytosol | 4.2.1.12 | HP1100 | -
2-dehydro-3-deoxy-phosphogluconate aldolase | 2-Dehydro-3-deoxy-D-gluconate 6-phosphate => Pyruvate + Glyceraldehyde 3-phosphate | cytosol | 4.1.2.14, 4.1.2.55 | HP1099 | -
transaldolase | Sedoheptulose 7-phosphate + Glyceraldehyde 3-phosphate <=> D-Erythrose 4-phosphate + D-Fructose 6-phosphate | cytosol | 2.2.1.2 | HP1495 | -
transketolase | D-Erythrose 4-phosphate + D-Xylulose 5-phosphate <=> D-Fructose 6-phosphate + Glyceraldehyde 3-phosphate | cytosol | 2.2.1.1 | HP1088 | -
transketolase | alpha-D-Ribose 5-phosphate + D-Xylulose 5-phosphate <=> Sedoheptulose 7-phosphate + Glyceraldehyde 3-phosphate | cytosol | 2.2.1.1 | HP1088 | -
phosphogluconate dehydrogenase | NADP+ + 6-Phospho-D-gluconate => CO2 + NADPH + D-Ribulose 5-phosphate | cytosol | 1.1.1.351, 1.1.1.44 | - | -
ribulose 5-phosphate 3-epimerase | D-Ribulose 5-phosphate <=> D-Xylulose 5-phosphate | cytosol | 5.1.3.1 | HP1386 | -
ribose-5-phosphate isomerase | alpha-D-Ribose 5-phosphate <=> D-Ribulose 5-phosphate | cytosol | 5.3.1.6 | HP0574 | -
glucose 6-phosphate dehydrogenase | D-Glucose 6-phosphate + NADP+ => NADPH + H+ + 6-phospho-D-glucono-1,5-lactone | cytosol | - | HP1101 | -

Genes: HP1099, HP1100, HP1101, HP1102, HP1386, HP0574, HP1495, HP1088